Nitrogen metabolism in Clostridium acetobutylicum ATCC 824
Subsystem of Cacetobut_824Reg_glc (ErlonMendes/Engenharia-Quimica-MATLAB), a genome-scale metabolic model of Clostridium acetobutylicum ATCC 824. It holds 3 reactions and 2 genes.

1. nitrite reductase (NADH) (NTRIRx)
   4 H+ + 3 NADH + Nitrite -> H2O + 3 NAD+ + Ammonium hydroxide  (cytosol)
   Genes: CAC2448

2. nitrite reductase (NADPH) (NTRIRy), EC 1.7.1.4
   4 H+ + 3 NADPH + Nitrite -> H2O + 3 NADP+ + Ammonium hydroxide  (cytosol)
   Genes: CAC2448

3. ferredoxin-nitrite reductase (NTRIRfdox)
   7 H+ + 6 ferredoxin (reduced) 2[4Fe-4S] + Nitrite -> 2 H2O + Ammonium + 6 ferredoxin (oxidized) 2[4Fe-4S]  (cytosol)
   Genes: CAC0094

Genes: CAC2448, CAC0094